4 hydroxyphenylacetate catabolism in an organism or community that the file does not name
Subsystem of Test_Vnatri (27410/group-assignment-2021-Group-69420-lycopene-production-in-S.cerevisiae), a genome-scale metabolic model of an organism or community that the file does not name. It holds 4 reactions and 2 genes.
The model file names no subsystems; reactions are grouped by the subsystem or pathway that their identifiers have in BiGG, VMH, KEGG or MetaCyc, so a group may be only a fragment of its pathway.

1. 4 hydroxyphenylacetate 3 monooxygenase FADH2, EC 1.14.14.9
   Flavin adenine dinucleotide reduced + O2 + 4-Hydroxyphenylacetate -> Flavin adenine dinucleotide oxidized + H2O + 3-4-Dihydroxyphenylacetate  (cytosol)
   Genes: WP_020335114.1

2. 3 4 dihydroxyphenylacetate 2 3 dioxygenase, EC 1.13.11.15
   O2 + 3-4-Dihydroxyphenylacetate -> H+ + 2-Hydroxy-5-carboxymethylmuconate-Semialdehyde  (cytosol)

3. 4 hydroxyphenylacetate 3 monooxygenase nadh, EC 1.14.14.9
   H+ + Nicotinamide adenine dinucleotide - reduced + O2 + 4-Hydroxyphenylacetate -> H2O + Nicotinamide adenine dinucleotide + 3-4-Dihydroxyphenylacetate  (cytosol)
   Genes: WP_020335114.1

4. 5 carboxy 2 oxohept 3 enedioate decarboxylation
   H+ + 5-Carboxy-2-oxohept-3-enedioate -> CO2 + 2-Hydroxyhepta-2-4-dienedioate  (cytosol)
   Genes: WP_020335309.1